A KEGG organism pathway
Organism: Chlamydia trachomatis E/C599 (Prokaryotes > Bacteria > Chlamydiota > Chlamydia)
The steps and any description are KEGG's general ones. This genome's genes are matched to them by orthology.

Interactions and regulation (reference wiring, genes placed by orthology)
* beta-Lactam antibiotics inhibits pbp.
* beta-Lactam antibiotics indirectly activates oppA3 group (oppA3, oppB, oppC, oppF, oppD).

Genes
* oppA3 (EC599_2001): oligopeptide transport system binding protein [K15580]
* oppB (EC599_2011): oligopeptide transport system membrane permease [K15581]
* oppC (EC599_2021): oligopeptide transport system membrane permease [K15582]
* oppF (EC599_2041): oligopeptide transport system ATP-binding protein [K15583]
* oppD (EC599_2031): oligopeptide transport system ATP-binding protein [K10823]
* pbp (EC599_2761): penicillin-binding protein [K03587; EC 3.4.16.4]

The pathway described above: beta-Lactam resistance - Chlamydia trachomatis E/C599
KEGG pathway ctec01501
Class: Human Diseases > Drug resistance: antimicrobial

The beta-lactam antibiotics are the most widely used group of antibiotics, which exert their effect by interfering with the structural crosslinking of peptidoglycans in bacterial cell walls. Over the past decades, a rapid increase in the number of beta-lactam-resistant clinical isolates is observed. Bacterial resistance to beta-lactam antibiotics can be achieved by any of the following strategies: producing inactivating enzymes called beta-lactamases, altering the beta-lactam targets of penicillin-binding proteins (PBPs), reducing transport of beta-lactams into the periplasmic space via changes in porins, and using the mechanisms for exclusion of beta-lactams by way of efflux pumps. Resistance may result from intrinsic properties of organisms, through gene mutations, and through plasmid- and transposon-specified genes.
